1496.2748.PATRIC.KEGGprot.bhi (csbl/cdifficile_diet_interactions): Amino sugar and nucleotide sugar metabolism
Organism: an organism or community that the file does not name
17 reactions and 24 genes.
The model file names no subsystems; reactions are grouped by the subsystem or pathway that their identifiers have in BiGG, VMH, KEGG or MetaCyc, so a group may be only a fragment of its pathway.
The model names genes by KEGG entries, such as abra:BN85314460. These are probably homologs, not this organism's own genes.

1. chitobiose N-acetylglucosaminohydrolase, EC 3.2.1.52
   Chitobiose + H2O <=> 2 N-Acetyl-beta-D-glucosamine  (cytosol)
   Genes: abra:BN85314460

2. Protein-N(pai)-phosphohistidine:sugar N(pai)-phosphotransferase, EC 2.7.1.69
   N-Acetyl-beta-D-glucosamine + Protein N-pros-phosphohistidine <=> N-Acetyl-D-glucosamine 6-phosphate + Protein histidine  (cytosol)
   Genes: cdc:CD196_2881

3. N-Acetyl-D-glucosamine 6-phosphate 2-epimerase, EC 5.1.3.9
   N-Acetyl-D-glucosamine 6-phosphate <=> N-Acetylmannosamine 6-phosphate  (cytosol)
   Genes: cdf:CD630_22410 or noe:CLI64_15455 or len:LEP3755_23670

4. N-Acetyl-D-glucosamine-6-phosphate amidohydrolase, EC 3.5.1.25
   H2O + N-Acetyl-D-glucosamine 6-phosphate <=> Acetate + D-Glucosamine phosphate  (cytosol)
   Genes: tto:Thethe_02000 or mrub:DEO27_009135 or cdc:CD196_3229 or cdc:CD196_0886

5. Phosphoglucosamine Mutase, EC 5.4.2.10
   D-Glucosamine phosphate <=> D-Glucosamine1-phosphate  (cytosol)
   Genes: cdc:CD196_0131

6. Glucosamine-1-Phosphate N-Acetyltransferase, EC 2.3.1.157
   Acetyl-CoA + D-Glucosamine1-phosphate => CoA + H+ + N-Acetyl-D-glucosamine1-phosphate  (cytosol)
   Genes: cdc:CD196_3306

7. Udp-N-Acetylglucosamine Diphosphorylase, EC 2.7.7.23
   N-Acetyl-D-glucosamine1-phosphate + UTP <=> PPi + UDP-N-acetylglucosamine  (cytosol)
   Genes: cdc:CD196_3306

8. Udp-N-Acetylglucosamine Hydro-Lyase (Inverting; Udp-2-Acetamido-2,6-Dideoxy-Beta-L-Arabino-Hexos-4-Ulose-Forming), EC 4.2.1.115
   UDP-N-acetylglucosamine => UDP-2-acetamido-2,6-dideoxy-beta-L-arabino-4-hexulose + H2O  (cytosol)
   Genes: gah:GAH_01467

9. Phosphoenolpyruvate:Udp-N-Acetyl-D-Glucosamine 1-Carboxyvinyl-Transferase, EC 2.5.1.7
   UDP-N-acetylglucosamine + Phosphoenolpyruvate => UDP-N-acetylglucosamine enolpyruvate + Phosphate  (cytosol)
   Genes: pdc:CDIF630_00239

10. UDP-N-acetylmuramate:NADP+ oxidoreductase, EC 1.1.1.158, 1.3.1.98
   NADP + UDP-MurNAc <=> NADPH + H+ + UDP-N-acetylglucosamine enolpyruvate  (cytosol)
   Genes: cdf:CD630_34020

11. UDP-N-acetylmuramate:NADP+ oxidoreductase, EC 1.1.1.158, 1.3.1.98
   UDP-MurNAc + NAD <=> NADH + H+ + UDP-N-acetylglucosamine enolpyruvate  (cytosol)
   Genes: cdf:CD630_34020

12. UDP-N-acetyl-D-glucosamine 2-epimerase, EC 5.1.3.14
   UDP-N-acetylglucosamine <=> UDP-N-acetyl-D-mannosamine  (cytosol)
   Genes: cdc:CD196_0909

13. Atp:D-Glucosamine 6-Phosphotransferase, EC 2.7.1.1, 2.7.1.8
   GLUM + ATP <=> ADP + H+ + D-Glucosamine phosphate  (cytosol)
   Genes: palb:EJC50_28960 or soh:D1869_12900

14. D-Glucosamine-6-Phosphate Aminohydrolase (Ketol Isomerizing), EC 3.5.99.6
   H2O + D-Glucosamine phosphate <=> NH3 + 6-O-phosphonato-beta-D-fructofuranose  (cytosol)
   Genes: cdc:CD196_0887

15. N-Acetylmuramate 6-Phosphate Hydro-Lyase (N-Acetyl-D-Glucosamine 6-Phosphate Forming), EC 4.2.1.126
   2-acetamido-3-O-[(1R)-1-carboxylatoethyl]-2-deoxy-6-O-phosphonato-beta-D-glucopyranose + H2O <=> D-Lactate + N-Acetyl-D-glucosamine 6-phosphate  (cytosol)
   Genes: cdc:CD196_2834

16. Protein-N(pai)-phosphohistidine:sugar N(pai)-phosphotransferase, EC 2.7.1.69
   N-Acetylmuramate + Protein N-pros-phosphohistidine <=> Protein histidine + 2-acetamido-3-O-[(1R)-1-carboxylatoethyl]-2-deoxy-6-O-phosphonato-beta-D-glucopyranose  (cytosol)
   Genes: cdc:CD196_2845 or cdc:CD196_2357 or cdc:CD196_2815 or cdc:CD196_2894

17. N-Acetylneuraminate pyruvate-lyase (N-acetyl-D-mannosamine-forming), EC 4.1.3.3
   5-acetamido-3,5-dideoxy-D-glycero-beta-D-galacto-non-2-ulopyranosonate <=> N-Acetyl-D-mannosamine + Pyruvate  (cytosol)
   Genes: cdf:CD630_22400

Genes: cdc:CD196_2881, cdf:CD630_22410, noe:CLI64_15455, len:LEP3755_23670, cdc:CD196_0131, abra:BN85314460, tto:Thethe_02000, mrub:DEO27_009135, cdc:CD196_3229, cdc:CD196_0886, palb:EJC50_28960, soh:D1869_12900, gah:GAH_01467, cdc:CD196_0887, cdc:CD196_2834, cdc:CD196_3306, pdc:CDIF630_00239, cdc:CD196_2845, cdc:CD196_2357, cdc:CD196_2815, cdc:CD196_2894, cdf:CD630_22400, cdc:CD196_0909, cdf:CD630_34020